Path2Models BMID000000140440: Fatty acid elongation
Organism: Helicobacter pylori (strain PeCan4)
1 reaction and 1 gene.
The model assigns no subsystems; reactions are grouped by the KEGG pathway of their KEGG reaction, so a group may be only a fragment of its pathway. Arrows are two-way because the pipeline did not curate directions.

- CoA + 3-oxohexanoyl-CoA <=> acetyl-CoA(4-) + butanoyl-CoA in the intracellular. butanoyl-CoA:acetyl-CoA C-butanoyltransferase (EC 2.3.1.155, 2.3.1.16, 2.3.1.9), encoded by HPPC_03330.